A KEGG organism pathway
Organism: Herbaspirillum rubrisubalbicans (Prokaryotes > Bacteria > Betaproteobacteria > Herbaspirillum) (part 3 of 3)
Derived from the reference map by orthology, which does not show that the pathway is active here.

## Further reactions
  Phosphatidylethanolamine <=> Phosphatidate. Phosphatidylethanolamine + H2O <=> Ethanolamine + Phosphatidate (R02051, EC 3.1.4.4). Catalysed by phospholipase D1/2: cls (Hrubri_2164), Hrubri_3362.
  Phosphatidate <=> CDP-diacylglycerol. CTP + Phosphatidate <=> Diphosphate + CDP-diacylglycerol (R01799, EC 2.7.7.41). Catalysed by phosphatidate cytidylyltransferase: cdsA (Hrubri_0090), cdsA (Hrubri_2064).
  Phosphatidylcholine <=> Phosphatidate. Phosphatidylcholine + H2O <=> Phosphatidate + Choline (R01310, EC 3.1.4.4). Catalysed by phospholipase D1/2: cls, Hrubri_3362.
  Phosphatidate <=> 1-Acyl-sn-glycerol 3-phosphate. Phosphatidate + CoA <=> 1-Acyl-sn-glycerol 3-phosphate + Acyl-CoA (R02241, EC 2.3.1.51). Catalysed by 1-acyl-sn-glycerol-3-phosphate acyltransferase: plsC (Hrubri_0454), plsC (Hrubri_0683).
  Phosphatidylcholine <=> 1,2-Diacyl-sn-glycerol. Phosphatidylcholine + H2O <=> 1,2-Diacyl-sn-glycerol + Choline phosphate (R01312, EC 3.1.4.3). Catalysed by phospholipase C: plcN (Hrubri_2689), plcN (Hrubri_3787).
  Phosphatidylethanolamine <=> 1,2-Diacyl-sn-glycerol. Phosphatidylethanolamine + H2O <=> 1,2-Diacyl-sn-glycerol + Ethanolamine phosphate (R02052, EC 3.1.4.3). Catalysed by phospholipase C: plcN.
  ADP <=> ATP. ATP + NDP <=> ADP + Nucleoside triphosphate (R00331, EC 2.7.4.6). Catalysed by nucleoside-diphosphate kinase: ndk (Hrubri_2978).
  L-Glutamate 5-semialdehyde <=> L-Glutamyl 5-phosphate. L-Glutamate 5-semialdehyde + Orthophosphate + NADP+ <=> L-Glutamyl 5-phosphate + NADPH + H+ (R03313, EC 1.2.1.41). Catalysed by glutamate-5-semialdehyde dehydrogenase: proA (Hrubri_0561).
  N-Acetyl-L-glutamate 5-semialdehyde <=> N-Acetyl-L-glutamate 5-phosphate. N-Acetyl-L-glutamate 5-semialdehyde + Orthophosphate + NADP+ <=> N-Acetyl-L-glutamate 5-phosphate + NADPH + H+ (R03443, EC 1.2.1.38). Catalysed by N-acetyl-gamma-glutamyl-phosphate reductase: argC (Hrubri_2843), argC (Hrubri_3809).
  N-Methylputrescine <=> 1-Methylpyrrolinium. N-Methylputrescine + Oxygen + H+ <=> 1-Methylpyrrolinium + Hydrogen peroxide + Ammonia (R04027, EC 1.4.3.21). Catalysed by primary-amine oxidase: tynA.
  sn-Glycerol 3-phosphate <=> Glycerone phosphate. sn-Glycerol 3-phosphate + NAD+ <=> Glycerone phosphate + NADH + H+ (R00842, EC 1.1.1.94). Catalysed by glycerol-3-phosphate dehydrogenase (NAD(P)+): gpsA (Hrubri_0173).
  sn-Glycerol 3-phosphate <=> Glycerone phosphate. sn-Glycerol 3-phosphate + NADP+ <=> Glycerone phosphate + NADPH + H+ (R00844, EC 1.1.1.94). Catalysed by glycerol-3-phosphate dehydrogenase (NAD(P)+): gpsA.
  sn-Glycerol 3-phosphate <=> Glycerone phosphate. sn-Glycerol 3-phosphate + FAD <=> Glycerone phosphate + FADH2 (R00848, EC 1.1.5.3). Catalysed by glycerol-3-phosphate dehydrogenase: glpD2 (Hrubri_0764).
  sn-Glycerol 3-phosphate <=> 1-Acyl-sn-glycerol 3-phosphate. Acyl phosphate + sn-Glycerol 3-phosphate <=> 1-Acyl-sn-glycerol 3-phosphate + Orthophosphate (R12241, EC 2.3.1.275). Catalysed by acyl phosphate:glycerol-3-phosphate acyltransferase: plsY (Hrubri_0718).
  D-Ribulose 5-phosphate <=> D-Xylulose 5-phosphate (R01529, EC 5.1.3.1). Catalysed by ribulose-phosphate 3-epimerase: rpe (Hrubri_3856).
  2-Polyprenyl-6-methoxyphenol <=> 2-Polyprenyl-6-methoxy-1,4-benzoquinone. 2-Polyprenyl-6-methoxyphenol + Oxygen <=> 2-Polyprenyl-6-methoxy-1,4-benzoquinone + H2O (R08773, EC 1.14.13.-). Catalysed by 2-octaprenyl-6-methoxyphenol hydroxylase: ubiH.
  2-Polyprenyl-6-methoxy-1,4-benzoquinone <=> 2-Polyprenyl-3-methyl-6-methoxy-1,4-benzoquinone. 2-Polyprenyl-6-methoxy-1,4-benzoquinone + S-Adenosyl-L-methionine <=> 2-Polyprenyl-3-methyl-6-methoxy-1,4-benzoquinone + S-Adenosyl-L-homocysteine (R08774). Catalysed by demethylmenaquinone methyltransferase / 2-methoxy-6-polyprenyl-1,4-benzoquinol methylase: ubiE.
  2-Polyprenyl-3-methyl-6-methoxy-1,4-benzoquinone <=> 2-Polyprenyl-3-methyl-5-hydroxy-6-methoxy-1,4-benzoquinone. 2-Polyprenyl-3-methyl-6-methoxy-1,4-benzoquinone + Reduced acceptor + Oxygen <=> 2-Polyprenyl-3-methyl-5-hydroxy-6-methoxy-1,4-benzoquinone + Acceptor + H2O (R08775, EC 1.14.13.-). Catalysed by 3-demethoxyubiquinol 3-hydroxylase: ubiF.
  D-Fructose 1,6-bisphosphate <=> Glycerone phosphate + D-Glyceraldehyde 3-phosphate (R01068, EC 4.1.2.13). Catalysed by fructose-bisphosphate aldolase, class II: fbaA (Hrubri_0638).
  D-Glyceraldehyde 3-phosphate <=> Glycerone phosphate (R01015, EC 5.3.1.1). Catalysed by triosephosphate isomerase (TIM): tpiA (Hrubri_1636).
  D-Glyceraldehyde 3-phosphate <=> 3-Phospho-D-glyceroyl phosphate. D-Glyceraldehyde 3-phosphate + Orthophosphate + NAD+ <=> 3-Phospho-D-glyceroyl phosphate + NADH + H+ (R01061, EC 1.2.1.12). Catalysed by glyceraldehyde 3-phosphate dehydrogenase (phosphorylating): gapA (Hrubri_1241).
  D-Glyceraldehyde 3-phosphate + D-Fructose 6-phosphate <=> D-Erythrose 4-phosphate + D-Xylulose 5-phosphate. D-Fructose 6-phosphate + D-Glyceraldehyde 3-phosphate <=> D-Erythrose 4-phosphate + D-Xylulose 5-phosphate (R01067, EC 2.2.1.1). Catalysed by transketolase: tktA (Hrubri_1239), tktB (Hrubri_4313), tktA2 (Hrubri_4314).
  D-Glyceraldehyde 3-phosphate + Sedoheptulose 7-phosphate <=> D-Xylulose 5-phosphate + D-Ribose 5-phosphate. Sedoheptulose 7-phosphate + D-Glyceraldehyde 3-phosphate <=> D-Ribose 5-phosphate + D-Xylulose 5-phosphate (R01641, EC 2.2.1.1). Catalysed by transketolase: tktA, tktB, tktA2.
  D-Ribose 5-phosphate <=> 5-Phospho-alpha-D-ribose 1-diphosphate. ATP + D-Ribose 5-phosphate <=> AMP + 5-Phospho-alpha-D-ribose 1-diphosphate (R01049, EC 2.7.6.1). Catalysed by ribose-phosphate pyrophosphokinase: prsA (Hrubri_3883).
  D-Ribose 5-phosphate <=> D-Ribulose 5-phosphate (R01056, EC 5.3.1.6). Catalysed by ribose 5-phosphate isomerase A: rpiA (Hrubri_2545), rpiA (Hrubri_3482); ribose 5-phosphate isomerase B: Hrubri_0904.
  D-Glyceraldehyde 3-phosphate + Sedoheptulose 7-phosphate <=> D-Erythrose 4-phosphate + D-Fructose 6-phosphate. Sedoheptulose 7-phosphate + D-Glyceraldehyde 3-phosphate <=> D-Erythrose 4-phosphate + D-Fructose 6-phosphate (R08575, EC 2.2.1.2). Catalysed by transaldolase: talB (Hrubri_0906).
  D-Fructose 6-phosphate <=> D-Fructose 1,6-bisphosphate. D-Fructose 1,6-bisphosphate + H2O <=> D-Fructose 6-phosphate + Orthophosphate (R00762, EC 3.1.3.11). Catalysed by fructose-1,6-bisphosphatase I: fbp (Hrubri_3515).
  L-2-Aminoadipate <=> 2-Oxoadipate. L-2-Aminoadipate + 2-Oxoglutarate <=> 2-Oxoadipate + L-Glutamate (R01939, EC 2.6.1.39). Catalysed by 2-aminoadipate transaminase: Hrubri_1686.
  2-Oxoadipate <=> Glutaryl-CoA. 2-Oxoadipate + CoA + NAD+ <=> Glutaryl-CoA + CO2 + NADH + H+ (R01933, EC 1.2.1.-). Catalysed by dihydrolipoyl dehydrogenase: lpdA; 2-oxoglutarate dehydrogenase E2 component (dihydrolipoamide succinyltransferase): sucB.
  Indole <=> L-Tryptophan. L-Serine + Indole <=> L-Tryptophan + H2O (R00674, EC 4.2.1.20). Catalysed by tryptophan synthase alpha chain: trpA; tryptophan synthase beta chain: trpB.
  L-Arginine <=> Urea + L-Ornithine. L-Arginine + H2O <=> L-Ornithine + Urea (R00551, EC 3.5.3.1). Catalysed by arginase: speB (Hrubri_0075).
  Urea <=> Urea-1-carboxylate. ATP + Urea + HCO3- <=> ADP + Orthophosphate + Urea-1-carboxylate (R00774, EC 6.3.4.6). Catalysed by urea/guanidine carboxylase: Hrubri_4414.
  Urea-1-carboxylate <=> CO2. Urea-1-carboxylate + H2O <=> 2 CO2 + 2 Ammonia (R00005, EC 3.5.1.54). Catalysed by allophanate hydrolase: Hrubri_1237, Hrubri_4413.
  L-Arginine <=> Agmatine. L-Arginine <=> Agmatine + CO2 (R00566, EC 4.1.1.19). Catalysed by arginine decarboxylase: adiA (Hrubri_3464).
  Prephenate <=> 3-(4-Hydroxyphenyl)pyruvate. Prephenate + NAD+ <=> 3-(4-Hydroxyphenyl)pyruvate + CO2 + NADH + H+ (R01728, EC 1.3.1.12). Catalysed by prephenate dehydrogenase: tyrA (Hrubri_3660).
  Isocitrate <=> Oxalosuccinate. Isocitrate + NADP+ <=> Oxalosuccinate + NADPH + H+ (R01899, EC 1.1.1.42). Catalysed by isocitrate dehydrogenase: icd (Hrubri_1216), icd (Hrubri_2586).
  Oxalosuccinate <=> 2-Oxoglutarate. Oxalosuccinate <=> 2-Oxoglutarate + CO2 (R00268, EC 1.1.1.42). Catalysed by isocitrate dehydrogenase: icd.
  (S)-Malate <=> Oxaloacetate. (S)-Malate + Quinone <=> Oxaloacetate + Hydroquinone (R00361, EC 1.1.5.4). Catalysed by malate dehydrogenase (quinone): mqo (Hrubri_4157).
  (S)-Malate <=> Fumarate. (S)-Malate <=> Fumarate + H2O (R01082, EC 4.2.1.2). Catalysed by fumarate hydratase, class I: fumA (Hrubri_1389); fumarate hydratase, class II: fumC (Hrubri_1361).
  D-Glucose 1-phosphate <=> alpha-D-Glucose 6-phosphate (R00959, EC 5.4.2.2). Catalysed by phosphoglucomutase: pgm (Hrubri_2753); phosphomannomutase / phosphoglucomutase: cpsG.
  alpha-D-Glucose 6-phosphate <=> beta-D-Glucose 6-phosphate (R02739, EC 5.1.3.15, 5.3.1.9). Catalysed by glucose-6-phosphate 1-epimerase: Hrubri_1321; glucose-6-phosphate isomerase: pgi (Hrubri_0909), pgi (Hrubri_2141).
  beta-D-Glucose 6-phosphate <=> D-Glucono-1,5-lactone 6-phosphate. beta-D-Glucose 6-phosphate + NADP+ <=> D-Glucono-1,5-lactone 6-phosphate + NADPH + H+ (R02736, EC 1.1.1.363, 1.1.1.49). Catalysed by glucose-6-phosphate 1-dehydrogenase: zwf (Hrubri_0908).
  D-Glucono-1,5-lactone 6-phosphate <=> 6-Phospho-D-gluconate. D-Glucono-1,5-lactone 6-phosphate + H2O <=> 6-Phospho-D-gluconate (R02035, EC 3.1.1.31). Catalysed by 6-phosphogluconolactonase: Hrubri_3169.
  beta-D-Glucose 6-phosphate <=> D-Glucono-1,5-lactone 6-phosphate. beta-D-Glucose 6-phosphate + NAD+ <=> D-Glucono-1,5-lactone 6-phosphate + NADH + H+ (R10907, EC 1.1.1.363). Catalysed by glucose-6-phosphate 1-dehydrogenase: zwf.
  alpha-D-Glucose 6-phosphate <=> beta-D-Fructose 6-phosphate (R02740, EC 5.3.1.9). Catalysed by glucose-6-phosphate isomerase: pgi.
  alpha-D-Glucose 6-phosphate <=> D-Fructose 6-phosphate (R13199, EC 5.3.1.9). Catalysed by glucose-6-phosphate isomerase: pgi.
  D-Glucose 1-phosphate <=> D-Glucose 6-phosphate (R08639, EC 5.4.2.2). Catalysed by phosphoglucomutase: pgm; phosphomannomutase / phosphoglucomutase: cpsG.
  D-Glucose 6-phosphate <=> D-Glucose. ATP + D-Glucose <=> ADP + D-Glucose 6-phosphate (R00299, EC 2.7.1.2). Catalysed by glucokinase: glk (Hrubri_3547).
  D-Glucono-1,5-lactone <=> D-Gluconic acid. D-Glucono-1,5-lactone + H2O <=> D-Gluconic acid (R01519, EC 3.1.1.17). Catalysed by gluconolactonase: Hrubri_3221, Hrubri_4460.
  D-Gluconic acid <=> 6-Phospho-D-gluconate. ATP + D-Gluconic acid <=> ADP + 6-Phospho-D-gluconate (R01737, EC 2.7.1.12). Catalysed by gluconokinase: gntK (Hrubri_0893).
  D-Glucose 6-phosphate <=> D-Fructose 6-phosphate (R00771, EC 5.3.1.9). Catalysed by glucose-6-phosphate isomerase: pgi.
  1D-myo-Inositol 3-phosphate <=> myo-Inositol. 1D-myo-Inositol 3-phosphate + H2O <=> myo-Inositol + Orthophosphate (R01187, EC 3.1.3.25). Catalysed by myo-inositol-1(or 4)-monophosphatase: suhB (Hrubri_1592).
  Starch <=> D-Glucose 1-phosphate. Starch + Orthophosphate <=> Amylose + D-Glucose 1-phosphate (R02111, EC 2.4.1.1). Catalysed by 4-alpha-glucanotransferase: malQ (Hrubri_2576).
  L-Homoserine <=> O-Succinyl-L-homoserine. Succinyl-CoA + L-Homoserine <=> CoA + O-Succinyl-L-homoserine (R01777, EC 2.3.1.46). Catalysed by homoserine O-acetyltransferase/O-succinyltransferase: metX (Hrubri_0105), metX (Hrubri_0868).
  Succinate <=> Succinyl-CoA. ATP + Succinate + CoA <=> ADP + Orthophosphate + Succinyl-CoA (R00405, EC 6.2.1.5). Catalysed by succinyl-CoA synthetase alpha subunit: sucD (Hrubri_0626); succinyl-CoA synthetase beta subunit: sucC (Hrubri_0625).
  Succinate <=> Fumarate. Quinone + Succinate <=> Hydroquinone + Fumarate (R02164, EC 1.3.5.1). Catalysed by succinate dehydrogenase flavoprotein subunit: sdhA (Hrubri_2997); succinate dehydrogenase iron-sulfur subunit: sdhB (Hrubri_2996); succinate dehydrogenase cytochrome b subunit: sdhC (Hrubri_2999); succinate dehydrogenase membrane anchor subunit: Hrubri_2998.
  Succinate <=> Succinyl-CoA. Succinyl-CoA + Acetate <=> Acetyl-CoA + Succinate (R10343, EC 2.8.3.18). Catalysed by succinyl-CoA:acetate CoA-transferase: Hrubri_0052.
  L-Threonine <=> 2-Oxobutanoate. L-Threonine <=> 2-Oxobutanoate + Ammonia (R00996, EC 4.3.1.19). Catalysed by threonine dehydratase: tdcB, ilvA, Hrubri_3871.
  Penicillin <=> Penicilloic acid. Penicillin + H2O <=> Penicilloic acid (R06363, EC 3.5.2.6). Catalysed by beta-lactamase class A: Hrubri_2468, penP (Hrubri_3371).
  Fe-coproporphyrin III <=> Coproporphyrin III. Fe-coproporphyrin III + 2 H+ <=> Coproporphyrin III + Fe2+ (R11329, EC 4.99.1.9). Catalysed by protoporphyrin/coproporphyrin ferrochelatase: hemH.
  Aminofructose 6-phosphate <=> Iminoerythrose 4-phosphate. Aminofructose 6-phosphate + D-Ribose 5-phosphate <=> Iminoerythrose 4-phosphate + Sedoheptulose 7-phosphate (R06590, EC 2.2.1.1). Catalysed by transketolase: tktA, tktB, tktA2.
  Cadaverine <=> 5-Aminopentanal. Cadaverine + H2O + Oxygen <=> 5-Aminopentanal + Ammonia + Hydrogen peroxide (R06740, EC 1.4.3.21). Catalysed by primary-amine oxidase: tynA.
  AMP <=> ADP. ATP + AMP <=> 2 ADP (R00127, EC 2.7.4.3). Catalysed by adenylate kinase: adk (Hrubri_0979).
  IMP <=> 1-(5'-Phosphoribosyl)-5-formamido-4-imidazolecarboxamide. IMP + H2O <=> 1-(5'-Phosphoribosyl)-5-formamido-4-imidazolecarboxamide (R01127, EC 3.5.4.10). Catalysed by phosphoribosylaminoimidazolecarboxamide formyltransferase / IMP cyclohydrolase: purH (Hrubri_0395).
  IMP <=> Xanthosine 5'-phosphate. IMP + NAD+ + H2O <=> Xanthosine 5'-phosphate + NADH + H+ (R01130, EC 1.1.1.205). Catalysed by IMP dehydrogenase: guaB (Hrubri_2087).
  Xanthosine 5'-phosphate <=> Xanthosine. Xanthosine 5'-phosphate + H2O <=> Xanthosine + Orthophosphate (R02719, EC 3.1.3.5). Catalysed by 5'-nucleotidase: Hrubri_4165; 5'/3'-nucleotidase: surE (Hrubri_2985).
  Xanthosine <=> Xanthine. Xanthosine + Orthophosphate <=> Xanthine + alpha-D-Ribose 1-phosphate (R02297, EC 2.4.2.1). Catalysed by purine/pyrimidine-nucleoside phosphorylase: Hrubri_1251.
  L-Asparagine <=> L-Aspartate. L-Asparagine + H2O <=> L-Aspartate + Ammonia (R00485, EC 3.5.1.1). Catalysed by L-asparaginase: ansB (Hrubri_3895), ansA (Hrubri_4238), Hrubri_4585; L-asparaginase / beta-aspartyl-peptidase: Hrubri_1712.
  Sulfate <=> Adenylyl sulfate. ATP + Sulfate <=> Diphosphate + Adenylyl sulfate (R00529, EC 2.7.7.4). Catalysed by sulfate adenylyltransferase subunit 1: cysN (Hrubri_3122); sulfate adenylyltransferase subunit 2: cysD (Hrubri_3121).
  N-Acetylornithine <=> L-Ornithine. N-Acetylornithine + H2O <=> Acetate + L-Ornithine (R00669, EC 3.5.1.16). Catalysed by acetylornithine deacetylase: Hrubri_2827, argE (Hrubri_3228).
  Ethanol <=> Acetaldehyde. Ethanol + NADP+ <=> Acetaldehyde + NADPH + H+ (R00746, EC 1.1.1.2). Catalysed by alcohol dehydrogenase (NADP+): adhP (Hrubri_4440).
  Ethanol <=> Acetaldehyde. Ethanol + NAD+ <=> Acetaldehyde + NADH + H+ (R00754, EC 1.1.1.1). Catalysed by S-(hydroxymethyl)glutathione dehydrogenase / alcohol dehydrogenase: adhC (Hrubri_2804); alcohol dehydrogenase, propanol-preferring: adhA (Hrubri_0762); alcohol dehydrogenase: Hrubri_2483.
  5-Phosphoribosylamine <=> 5-Phospho-alpha-D-ribose 1-diphosphate. 5-Phosphoribosylamine + Diphosphate + L-Glutamate <=> L-Glutamine + 5-Phospho-alpha-D-ribose 1-diphosphate + H2O (R01072, EC 2.4.2.14). Catalysed by amidophosphoribosyltransferase: purF (Hrubri_3302).
  L-Leucine <=> 4-Methyl-2-oxopentanoate. L-Leucine + 2-Oxoglutarate <=> 4-Methyl-2-oxopentanoate + L-Glutamate (R01090, EC 2.6.1.42). Catalysed by branched-chain amino acid aminotransferase: ilvE.
  Butanoyl-CoA <=> Crotonoyl-CoA. Butanoyl-CoA + FAD <=> FADH2 + Crotonoyl-CoA (R01175, EC 1.3.8.1, 1.3.8.7). Catalysed by butyryl-CoA dehydrogenase: Hrubri_2882; acyl-CoA dehydrogenase: caiA (Hrubri_2849).
  alpha-D-Glucose <=> beta-D-Glucose (R01602, EC 5.1.3.3). Catalysed by aldose 1-epimerase: galM (Hrubri_0830), galM (Hrubri_4443).
  beta-D-Glucose <=> beta-D-Glucose 6-phosphate. ATP + beta-D-Glucose <=> ADP + beta-D-Glucose 6-phosphate (R01600, EC 2.7.1.2). Catalysed by glucokinase: glk.
  Apo-[acyl-carrier protein] <=> Acyl-carrier protein. CoA + Apo-[acyl-carrier protein] <=> Adenosine 3',5'-bisphosphate + Acyl-carrier protein (R01625, EC 2.7.8.7). Catalysed by holo-[acyl-carrier protein] synthase: acpS (Hrubri_1824); enterobactin synthetase component D / holo-[acyl-carrier protein] synthase: Hrubri_2238.
  alpha-D-Glucose <=> alpha-D-Glucose 6-phosphate. ATP + alpha-D-Glucose <=> ADP + alpha-D-Glucose 6-phosphate (R01786, EC 2.7.1.2). Catalysed by glucokinase: glk.
  N-Acetylornithine <=> N-Acetyl-L-glutamate 5-semialdehyde. N-Acetylornithine + 2-Oxoglutarate <=> N-Acetyl-L-glutamate 5-semialdehyde + L-Glutamate (R02283, EC 2.6.1.11). Catalysed by acetylornithine/N-succinyldiaminopimelate aminotransferase: argM (Hrubri_3351).
  Prunasin <=> Mandelonitrile. Prunasin + H2O <=> Mandelonitrile + D-Glucose (R02558, EC 3.2.1.21). Catalysed by beta-glucosidase: bglX.
  Prunasin <=> Amygdalin. Prunasin + D-Glucose <=> Amygdalin + H2O (R02985, EC 3.2.1.21). Catalysed by beta-glucosidase: bglX.
  (S)-3-Hydroxybutanoyl-CoA <=> Crotonoyl-CoA. (S)-3-Hydroxybutanoyl-CoA <=> Crotonoyl-CoA + H2O (R03026, EC 4.2.1.17). Catalysed by enoyl-CoA hydratase: paaF (Hrubri_3851), Hrubri_4068.
  (S)-2-Methylbutanoyl-CoA <=> 2-Methylbut-2-enoyl-CoA. (S)-2-Methylbutanoyl-CoA + Acceptor <=> 2-Methylbut-2-enoyl-CoA + Reduced acceptor (R03172, EC 1.3.8.1, 1.3.8.7). Catalysed by butyryl-CoA dehydrogenase: Hrubri_2882; acyl-CoA dehydrogenase: caiA.
  5-Phosphoribosylamine <=> 5'-Phosphoribosylglycinamide. ATP + 5-Phosphoribosylamine + Glycine <=> ADP + Orthophosphate + 5'-Phosphoribosylglycinamide (R04144, EC 6.3.4.13). Catalysed by phosphoribosylamine---glycine ligase: purD (Hrubri_3523).
  5'-Phosphoribosylglycinamide <=> 5'-Phosphoribosyl-N-formylglycinamide. 10-Formyltetrahydrofolate + 5'-Phosphoribosylglycinamide <=> Tetrahydrofolate + 5'-Phosphoribosyl-N-formylglycinamide (R04325, EC 2.1.2.2). Catalysed by phosphoribosylglycinamide formyltransferase 1: purN (Hrubri_0984).
  5'-Phosphoribosyl-N-formylglycinamide <=> 2-(Formamido)-N1-(5'-phosphoribosyl)acetamidine. ATP + 5'-Phosphoribosyl-N-formylglycinamide + L-Glutamine + H2O <=> ADP + Orthophosphate + 2-(Formamido)-N1-(5'-phosphoribosyl)acetamidine + L-Glutamate (R04463, EC 6.3.5.3). Catalysed by phosphoribosylformylglycinamidine synthase: purL (Hrubri_2119).
  2-(Formamido)-N1-(5'-phosphoribosyl)acetamidine <=> Aminoimidazole ribotide. ATP + 2-(Formamido)-N1-(5'-phosphoribosyl)acetamidine <=> ADP + Orthophosphate + Aminoimidazole ribotide (R04208, EC 6.3.3.1). Catalysed by phosphoribosylformylglycinamidine cyclo-ligase: purM (Hrubri_0602).
  Aminoimidazole ribotide <=> 5-Carboxyamino-1-(5-phospho-D-ribosyl)imidazole. ATP + Aminoimidazole ribotide + HCO3- <=> ADP + Orthophosphate + 5-Carboxyamino-1-(5-phospho-D-ribosyl)imidazole (R07404, EC 6.3.4.18). Catalysed by 5-(carboxyamino)imidazole ribonucleotide synthase: purK (Hrubri_0641).
  5-Carboxyamino-1-(5-phospho-D-ribosyl)imidazole <=> 1-(5-Phospho-D-ribosyl)-5-amino-4-imidazolecarboxylate (R07405, EC 5.4.99.18). Catalysed by 5-(carboxyamino)imidazole ribonucleotide mutase: purE (Hrubri_0640).
  1-(5-Phospho-D-ribosyl)-5-amino-4-imidazolecarboxylate <=> 1-(5'-Phosphoribosyl)-5-amino-4-(N-succinocarboxamide)-imidazole. ATP + 1-(5-Phospho-D-ribosyl)-5-amino-4-imidazolecarboxylate + L-Aspartate <=> ADP + Orthophosphate + 1-(5'-Phosphoribosyl)-5-amino-4-(N-succinocarboxamide)-imidazole (R04591, EC 6.3.2.6). Catalysed by phosphoribosylaminoimidazole-succinocarboxamide synthase: purC (Hrubri_0639).
  1-(5'-Phosphoribosyl)-5-amino-4-(N-succinocarboxamide)-imidazole <=> 1-(5'-Phosphoribosyl)-5-amino-4-imidazolecarboxamide. 1-(5'-Phosphoribosyl)-5-amino-4-(N-succinocarboxamide)-imidazole <=> Fumarate + 1-(5'-Phosphoribosyl)-5-amino-4-imidazolecarboxamide (R04559, EC 4.3.2.2). Catalysed by adenylosuccinate lyase: purB (Hrubri_0651).
  1-(5'-Phosphoribosyl)-5-amino-4-imidazolecarboxamide <=> 1-(5'-Phosphoribosyl)-5-formamido-4-imidazolecarboxamide. 10-Formyltetrahydrofolate + 1-(5'-Phosphoribosyl)-5-amino-4-imidazolecarboxamide <=> Tetrahydrofolate + 1-(5'-Phosphoribosyl)-5-formamido-4-imidazolecarboxamide (R04560, EC 2.1.2.3). Catalysed by phosphoribosylaminoimidazolecarboxamide formyltransferase / IMP cyclohydrolase: purH.
  5'-Phosphoribosylglycinamide <=> 5'-Phosphoribosyl-N-formylglycinamide. Formate + ATP + 5'-Phosphoribosylglycinamide <=> ADP + Orthophosphate + 5'-Phosphoribosyl-N-formylglycinamide (R06974, EC 6.3.1.21). Catalysed by phosphoribosylglycinamide formyltransferase 2: purT (Hrubri_2101).
  (2S,3S)-3-Hydroxy-2-methylbutanoyl-CoA <=> 2-Methylbut-2-enoyl-CoA. (2S,3S)-3-Hydroxy-2-methylbutanoyl-CoA <=> 2-Methylbut-2-enoyl-CoA + H2O (R04204, EC 4.2.1.17). Catalysed by enoyl-CoA hydratase: paaF, Hrubri_4068.
  2-Octaprenyl-6-methoxy-1,4-benzoquinone <=> 2-Octaprenyl-3-methyl-6-methoxy-1,4-benzoquinone. 2-Octaprenyl-6-methoxy-1,4-benzoquinone + S-Adenosyl-L-methionine <=> 2-Octaprenyl-3-methyl-6-methoxy-1,4-benzoquinone + S-Adenosyl-L-homocysteine (R04990). Catalysed by demethylmenaquinone methyltransferase / 2-methoxy-6-polyprenyl-1,4-benzoquinol methylase: ubiE.
  2-Octaprenyl-3-methyl-5-hydroxy-6-methoxy-1,4-benzoquinone <=> Ubiquinone-8. 2-Octaprenyl-3-methyl-5-hydroxy-6-methoxy-1,4-benzoquinone + S-Adenosyl-L-methionine <=> Ubiquinone-8 + S-Adenosyl-L-homocysteine (R05614, EC 2.1.1.64). Catalysed by 2-polyprenyl-6-hydroxyphenyl methylase / 3-demethylubiquinone-9 3-methyltransferase: ubiG.
  UDP-glucose <=> D-Glucose 1-phosphate. UTP + D-Glucose 1-phosphate <=> Diphosphate + UDP-glucose (R00289, EC 2.7.7.9). Catalysed by UTP--glucose-1-phosphate uridylyltransferase: galU (Hrubri_2050), galU (Hrubri_2756), galU (Hrubri_4147); UTP---glucose-1-phosphate uridylyltransferase: Hrubri_1888.
  D-Fructose <=> D-Fructose 6-phosphate. ATP + D-Fructose <=> ADP + D-Fructose 6-phosphate (R00760, EC 2.7.1.4). Catalysed by fructokinase: pfkB (Hrubri_0424).
  Sucrose <=> D-Fructose. Sucrose + H2O <=> D-Fructose + D-Glucose (R00801, EC 3.2.1.20). Catalysed by alpha-glucosidase: Hrubri_4530.
  UDP-glucose <=> alpha,alpha'-Trehalose 6-phosphate. UDP-glucose + alpha-D-Glucose 6-phosphate <=> UDP + alpha,alpha'-Trehalose 6-phosphate (R02737, EC 2.4.1.15). Catalysed by trehalose 6-phosphate synthase: otsA (Hrubri_0215).
  alpha,alpha'-Trehalose 6-phosphate <=> alpha,alpha-Trehalose. alpha,alpha'-Trehalose 6-phosphate + H2O <=> alpha,alpha-Trehalose + Orthophosphate (R02778, EC 3.1.3.12). Catalysed by trehalose 6-phosphate phosphatase: otsB (Hrubri_0213).
  Prephytoene diphosphate <=> all-trans-Phytoene + Diphosphate (R07270, EC 2.5.1.32). Catalysed by 15-cis-phytoene synthase: crtB.
  Enzyme N6-(dihydrolipoyl)lysine + NAD+ <=> Enzyme N6-(lipoyl)lysine + NADH + H+ (R07618, EC 1.8.1.4). Catalysed by dihydrolipoyl dehydrogenase: lpdA.

## Other genes on the map
  plsX (Hrubri_1806): fatty acid/phospholipid synthesis protein [K03621; EC 2.3.1.274]
  Hrubri_2260: L-ornithine N5-monooxygenase protein [K10531; EC 1.14.13.195, 1.14.13.196]

The pathway described above: Biosynthesis of secondary metabolites - Herbaspirillum rubrisubalbicans
KEGG pathway hrb01110

## Modules complete in this genome
  Valine/isoleucine biosynthesis, pyruvate => valine / 2-oxobutanoate => isoleucine (M00019)
  Shikimate pathway, phosphoenolpyruvate + erythrose-4P => chorismate (M00022)
  Tryptophan biosynthesis, chorismate => tryptophan (M00023)
  Phenylalanine biosynthesis, chorismate => phenylpyruvate => phenylalanine (M00024)
  Riboflavin biosynthesis, plants and bacteria, GTP => riboflavin/FMN/FAD (M00125)
  Histidine biosynthesis, PRPP => histidine (M00026)
  Glyoxylate cycle (M00012)
  Ubiquinone biosynthesis, prokaryotes, chorismate (+ polyprenyl-PP) => ubiquinol (M00117)
  Pantothenate biosynthesis, valine/L-aspartate => pantothenate (M00119)
  Threonine biosynthesis, aspartate => homoserine => threonine (M00018)
  Heme biosynthesis, plants and bacteria, glutamate => heme (M00121)
  Leucine biosynthesis, 2-oxoisovalerate => 2-oxoisocaproate (M00432)
  dTDP-L-Rha biosynthesis, Glc-1P => dTDP-L-Rha (M00793)
